A KEGG organism pathway
Organism: Streptococcus agalactiae ILRI112 (Prokaryotes > Bacteria > Bacilli > Streptococcus)
The steps and any description are KEGG's general ones. This genome's genes are matched to them by orthology.

[Reactions]
* L-Aspartate => 4-Phospho-L-aspartate. ATP + L-Aspartate <=> ADP + 4-Phospho-L-aspartate (R00480, EC 2.7.2.4). Catalysed by aspartate kinase: SAIL_4190.
* 4-Phospho-L-aspartate => L-Aspartate 4-semialdehyde. L-Aspartate 4-semialdehyde + Orthophosphate + NADP+ <=> 4-Phospho-L-aspartate + NADPH + H+ (R02291, EC 1.2.1.11). Catalysed by aspartate-semialdehyde dehydrogenase: SAIL_11660.
* N-Acetyl-L-2-amino-6-oxopimelate => N6-Acetyl-LL-2,6-diaminoheptanedioate. N6-Acetyl-LL-2,6-diaminoheptanedioate + 2-Oxoglutarate <=> N-Acetyl-L-2-amino-6-oxopimelate + L-Glutamate (R04467, EC 2.6.1.-). Catalysed by aminotransferase: SAIL_520.
* N-Succinyl-LL-2,6-diaminoheptanedioate => LL-2,6-Diaminoheptanedioate. N-Succinyl-LL-2,6-diaminoheptanedioate + H2O <=> Succinate + LL-2,6-Diaminoheptanedioate (R02734, EC 3.5.1.18). Catalysed by succinyl-diaminopimelate desuccinylase: SAIL_16930.
* UDP-N-acetylmuramoyl-L-alanyl-gamma-D-glutamyl-meso-2,6-diaminopimelate => UDP-N-acetylmuramoyl-L-alanyl-D-glutamyl-6-carboxy-L-lysyl-D-alanyl-D-alanine. ATP + UDP-N-acetylmuramoyl-L-alanyl-gamma-D-glutamyl-meso-2,6-diaminopimelate + D-Alanyl-D-alanine <=> ADP + Orthophosphate + UDP-N-acetylmuramoyl-L-alanyl-D-glutamyl-6-carboxy-L-lysyl-D-alanyl-D-alanine (R04617, EC 6.3.2.10). Catalysed by UDP-N-acetylmuramoyl-tripeptide--D-alanyl-D-alanine ligase: SAIL_9130.
* L-Homoserine <=> L-Aspartate 4-semialdehyde. L-Homoserine + NAD+ <=> L-Aspartate 4-semialdehyde + NADH + H+ (R01773, EC 1.1.1.3). Catalysed by homoserine dehydrogenase: SAIL_12330.
* L-Homoserine <=> L-Aspartate 4-semialdehyde. L-Homoserine + NADP+ <=> L-Aspartate 4-semialdehyde + NADPH + H+ (R01775, EC 1.1.1.3). Catalysed by homoserine dehydrogenase: SAIL_12330.

Name of this pathway: Lysine biosynthesis - Streptococcus agalactiae ILRI112
KEGG pathway sagr00300
Class: Metabolism > Amino acid metabolism
